Enterobacter-Hormaechei (paromita98/RECONSTRUCTION-OF-GENOME-SCALE-METABOLIC-MODEL): L-ornithine biosynthesis I
Organism: Enterobacter hormaechei
6 reactions and 7 genes.

- H2O + N-Acetylornithine ⇌ Acetate + Ornithine in the cytosol. N2-Acetyl-L-ornithine amidohydrolase (EC 3.5.1.16), encoded by NZ_CP035385_1_4696755_4697903.
- H2O + N-Acetyl-L-citrulline ⇌ Citrulline + Acetate in the cytosol. N-acetyl-L-citrulline amidohydrolase (EC 3.5.1.16), encoded by NZ_CP035385_1_4696755_4697903.
- 2-Oxoglutarate + N-Acetylornithine ⇌ L-Glutamate + 2-Acetamido-5-oxopentanoate in the cytosol. N2-Acetyl-L-ornithine:2-oxoglutarate aminotransferase (EC 2.6.1.11, 2.6.1.69), encoded by NZ_CP035385_1_1915135_1916331 or NZ_CP035385_1_4141142_4142464 or NZ_CP035385_1_4396932_4395745.
- L-Glutamate + Acetyl-CoA → H+ + CoA + N-Acetyl-L-glutamate in the cytosol. Acetyl-CoA:L-glutamate N-acetyltransferase (EC 2.3.1.1), encoded by NZ_CP035385_1_3748707_3750017.
- ATP + N-Acetyl-L-glutamate ⇌ ADP + n-acetylglutamyl-phosphate in the cytosol. ATP:N-acetyl-L-glutamate 5-phosphotransferase (EC 2.7.2.8), encoded by NZ_CP035385_1_4695655_4694882.
- Phosphate + NADP + 2-Acetamido-5-oxopentanoate ⇌ H+ + NADPH + n-acetylglutamyl-phosphate in the cytosol. N-acetyl-L-glutamate-5-semialdehyde:NADP+ 5-oxidoreductase (phosphrylating) (EC 1.2.1.38), encoded by NZ_CP035385_1_4696666_4695665.

Genes: NZ_CP035385_1_3748707_3750017, NZ_CP035385_1_4696755_4697903, NZ_CP035385_1_1915135_1916331, NZ_CP035385_1_4141142_4142464, NZ_CP035385_1_4396932_4395745, NZ_CP035385_1_4695655_4694882, NZ_CP035385_1_4696666_4695665